blankName (saracardoso/Metabolic_Models): Leukotriene metabolism
Organism: Homo sapiens
169 reactions and 205 genes.

reaction | equation | compartment | EC | gene rule | PMID
MAR01084 | H+ + leukotriene C4 => 5-L-gamma-glutamyl + LTD4 | extracellular | 2.3.2.2 | GGT5 or GGT1 or GGTLC2 or GGT7 or GGT2P or GGTLC1 or GGT6 | 6122208 Closed in the default model.
MAR01085 | H2O + LTD4 => glycine + leukotriene E4 | extracellular | 3.4.13.19 | DPEP1 or DPEP3 or DPEP2 | 3563417, 6293969 Closed in the default model.
MAR01088 | CoA + H+ + N-acetyl-LTE4 <=> acetyl-CoA + leukotriene E4 | cytosol | 2.3.1.- | ZDHHC6 or HHAT or LPCAT2 or NAT14 or SH3GLB1 or ZDHHC8 or PNPLA3 or NAA10 or PORCN or ZDHHC15 or PLA2G15 or ZDHHC2 or YKT6 or NAT9 or NAA40 or LPCAT3 or NAA50 or NAA60 or LPGAT1 or MBOAT7 or PLAAT2 or NAT10 or ZDHHC4 or ESCO1 or MBOAT2 or NAT8 or LIPT1 or LPCAT1 or ZDHHC7 or ZDHHC5 or ZDHHC1 or ZDHHC12 or ZDHHC3 or ZDHHC19 or NAT16 or ZDHHC16 or ESCO2 or MBOAT1 or LCLAT1 or NAA20 or ZDHHC24 or ZDHHC14 or ZDHHC21 or LPCAT4 or ZDHHC13 or ZDHHC22 or MBOAT4 or ZDHHC20 or DGAT2L6 or ZDHHC23 or SATL1 or ZDHHC17 or ZDHHC9 or ZDHHC11 or GLYATL3 or ZDHHC18 or ZDHHC11B or NAA80 | 9870464, 9755286, 10833489, 9526099
MAR01087 | H+ + leukotriene E4 => 11-trans-LTE4 | cytosol | - | - | -
MAR01091 | CoA + H+ + N-acetyl-LTE4 <=> acetyl-CoA + leukotriene E4 | nucleus | 2.3.1.- | ZDHHC6 or HHAT or LPCAT2 or NAT14 or SH3GLB1 or ZDHHC8 or PNPLA3 or NAA10 or PORCN or ZDHHC15 or PLA2G15 or ZDHHC2 or YKT6 or NAT9 or NAA40 or LPCAT3 or NAA50 or NAA60 or LPGAT1 or MBOAT7 or PLAAT2 or NAT10 or ZDHHC4 or ESCO1 or MBOAT2 or NAT8 or LIPT1 or LPCAT1 or ZDHHC7 or ZDHHC5 or ZDHHC1 or ZDHHC12 or ZDHHC3 or ZDHHC19 or NAT16 or ZDHHC16 or ESCO2 or MBOAT1 or LCLAT1 or NAA20 or ZDHHC24 or ZDHHC14 or ZDHHC21 or LPCAT4 or ZDHHC13 or ZDHHC22 or MBOAT4 or ZDHHC20 or DGAT2L6 or ZDHHC23 or SATL1 or ZDHHC17 or ZDHHC9 or ZDHHC11 or GLYATL3 or ZDHHC18 or ZDHHC11B or NAA80 | 9870464, 9755286, 10833489, 9526099
MAR01093 | 5,6-epoxytetraene + H2O + NADP+ <=> H+ + leukotriene A4 + NADPH + O2 | cytosol | 1.13.11.31, 1.13.11.34 | ALOX5 or ALOX12 | 10224163, 9870464, 11323741
MAR01080 | H2O + leukotriene A4 => leukotriene B4 | cytosol | 3.3.2.6, 3.4.11.6 | LTA4H or RNPEP | 6490615, 2995393
MAR01100 | leukotriene B4 + NAD+ => 12-keto-LTB4 + H+ + NADH | cytosol | 1.1.1.184 | DHRS4 or CBR1 or CBR3 | 9862787, 11368003, 9799565
MAR01107 | 12-keto-LTB4 + H+ + NADPH + O2 => 12-oxo-20-hydroxy-LTB4 + H2O + NADP+ | cytosol | 1.14.13.30 | CYP4F11 or CYP4F22 or CYP4F2 or CYP4F8 or CYP4F3 | 9799565, 9862787, 11368003
MAR01109 | 12-oxo-20-hydroxy-LTB4 + H+ + NADPH + O2 => 12-oxo-20-dihydroxy-LTB4 + H2O + NADP+ | cytosol | 1.14.13.30 | CYP4F11 or CYP4F22 or CYP4F2 or CYP4F8 or CYP4F3 | 9799565, 9862787, 11368003
MAR01111 | 12-oxo-20-dihydroxy-LTB4 + H+ + NADPH + O2 => 12-oxo-20-trihydroxy-LTB4 + H2O + NADP+ | cytosol | 1.14.13.30 | CYP4F11 or CYP4F22 or CYP4F2 or CYP4F8 or CYP4F3 | 9799565, 9862787, 11368003
MAR01114 | 12-oxo-20-carboxy-LTB4 + H+ + H2O <=> 12-oxo-20-trihydroxy-LTB4 | cytosol | - | - | 9799565, 9862787, 11368003
MAR01113 | 12,20-dioxo-LTB4 + H2O <=> 12-oxo-20-dihydroxy-LTB4 | cytosol | - | - | 9799565, 9862787, 11368003
MAR01119 | 12-keto-LTB4 + GSH <=> 12-oxo-c-LTB3 | cytosol | 2.5.1.18 | MGST1 or GSTO2 or GSTP1 or MGST2 or GSTT2 or GSTZ1 or GSTT2B or GSTM1 or GSTM5 or GSTM3 or MGST3 or PTGES or GSTO1 or HPGDS or GSTM4 or GSTA4 or GSTA3 or GSTA5 or GSTK1 or GSTM2 or GSTA1 or GSTA2 | 8244977
MAR01123 | 10,11-dihydro-12R-hydroxy-LTC4 + NADP+ <=> 12-oxo-c-LTB3 + H+ + NADPH | cytosol | 1.1.1.184 | DHRS4 or CBR1 or CBR3 | 8244977
MAR01228 | 12-keto-LTB4 + H+ + NADH => 10,11-dihydro-12-oxo-LTB4 + NAD+ | cytosol | 1.3.1.- | PTGR1 or HSD17B12 or TECRL | 9862787, 8244977 Closed in the default model.
MAR01231 | 10,11-dihydro-12-oxo-LTB4 + H+ + NADPH => 10,11-dihydro-LTB4 + NADP+ | cytosol | 1.1.1.184 | DHRS4 or CBR1 or CBR3 | 9862787, 8244977
MAR01234 | 10,11-dihydro-LTB4 + H+ + NADPH + O2 => 20-OH-10,11-dihydro-LTB4 + H2O + NADP+ | cytosol | 1.14.13.30 | CYP4F11 or CYP4F22 or CYP4F2 or CYP4F8 or CYP4F3 | 9862787, 8244977
MAR01236 | 20-OH-10,11-dihydro-LTB4 + H+ + NADPH + O2 => 10,11-dihydro-20-dihydroxy-LTB4 + H2O + NADP+ | cytosol | 1.14.13.30 | CYP4F11 or CYP4F22 or CYP4F2 or CYP4F8 or CYP4F3 | 9862787, 8244977
MAR01238 | 10,11-dihydro-20-dihydroxy-LTB4 + H+ + NADPH + O2 => 10,11-dihydro-20-trihydroxy-LTB4 + H2O + NADP+ | cytosol | 1.14.13.30 | CYP4F11 or CYP4F22 or CYP4F2 or CYP4F8 or CYP4F3 | 9862787, 8244977
MAR01241 | 10,11-dihydro-20-trihydroxy-LTB4 <=> 20-COOH-10,11-dihydro-LTB4 + H+ + H2O | cytosol | - | - | -
MAR01244 | 20-COOH-10,11-dihydro-LTB4 + NADP+ => 20-COOH-LTB4 + H+ + NADPH | cytosol | 1.1.1.184 | DHRS4 or CBR1 or CBR3 | 9862787, 8847485
MAR01132 | 20-COOH-LTB4 + 2 H+ + NADH => 20-oxo-LTB4 + H2O + NAD+ | cytosol | 1.2.1.3 | ALDH3A2 or ALDH2 or ALDH1B1 or ALDH9A1 or ALDH7A1 | 9799565, 9862787, 11368003 Closed in the default model.
MAR01248 | 20-COOH-LTB4 + ATP + CoA => 20-CoA-20-oxo-LTB4 + AMP + PPi | cytosol | 6.2.1.3 | ACSL4 or ACSBG1 or ACSL3 or ACSBG2 or SLC27A2 or ACSL1 or ACSL6 or ACSL5 or MEIKIN | 9784915 Closed in the default model.
MAR01280 | 10,11-dihydro-12-epi-LTB4 + NADP+ <=> 10,11-dihydro-12-oxo-LTB4 + H+ + NADPH | cytosol | 1.1.1.184 | DHRS4 or CBR1 or CBR3 | -
MAR01126 | H+ + leukotriene B4 + NADPH + O2 => 20-OH-LTB4 + H2O + NADP+ | cytosol | 1.14.13.30 | CYP4F11 or CYP4F22 or CYP4F2 or CYP4F8 or CYP4F3 | -
MAR01129 | 20-OH-LTB4 + NAD+ => 20-oxo-LTB4 + H+ + NADH | cytosol | 1.1.1.1 | ADHFE1 or ADH6 or ADH1A or ADH7 or ADH1B or ADH5 or ADH4 or ADH1C | 9862787, 11368003, 9799565 Closed in the default model.
MAR01137 | 20-OH-LTB4 + H+ + NADPH + O2 => 20-dihydroxy-LTB4 + H2O + NADP+ | cytosol | 1.14.13.30 | CYP4F11 or CYP4F22 or CYP4F2 or CYP4F8 or CYP4F3 | 9799565, 9862787, 11368003
MAR01139 | 20-dihydroxy-LTB4 + H+ + NADPH + O2 => 20-trihydroxy-LTB4 + H2O + NADP+ | cytosol | 1.14.13.30 | CYP4F11 or CYP4F22 or CYP4F2 or CYP4F8 or CYP4F3 | 9799565, 9862787, 11368003
MAR01081 | GSH + leukotriene A4 => leukotriene C4 | cytosol | 4.4.1.20 | LTC4S | 8052639, 7937884
MAR04796 | H2O + leukotriene C4 => glutamate + LTD4 | cytosol | 2.3.2.2 | GGT5 or GGT1 or GGTLC2 or GGT7 or GGT2P or GGT6 or GGTLC3 | 1968061 Closed in the default model.
MAR01092 | H2O + leukotriene A4 => 12-epi-LTB4 | cytosol | - | - | -
MAR01096 | H+ + leukotriene A4 + NADPH + O2 => 5,6-epoxytetraene + H2O + NADP+ | nucleus | 1.13.11.31, 1.13.11.34 | ALOX5 or ALOX12 | 10224163, 9870464, 11323741
MAR01098 | 13,14-dihydro-15-oxo-lipoxin A4 + NADP+ <=> 15-oxo-lipoxin A4 + H+ + NADPH | cytosol | 1.1.1.- | HSD17B14 or HSD3B7 or DHRS2 or HTATIP2 or RDH10 or MDH1B or RDH12 or CBR4 or CTBP1 or RDH13 or BDH2 or HSD11B1L or SDR9C7 or SDR16C5 or HSD11B2 or SDR42E2 or SDR42E1 or WWOX or AKR1C1 or ADH5 or AKR1B10 or HSD17B11 or AKR1C4 or HSD17B8 or AKR1B15 or RDH14 | 10837478
MAR01097 | 15-oxo-lipoxin A4 + H+ + NADH <=> lipoxin A4 + NAD+ | cytosol | 1.1.1.141 | HPGD | -
MAR01099 | 13,14-dihydro-15-oxo-lipoxin A4 + H+ + NADPH <=> 13,14-dihydro-lipoxin A4 + NADP+ | cytosol | 1.1.1.141 | HPGD | -
MAR01101 | leukotriene B4 + NAD+ => 12-keto-LTB4 + H+ + NADH | mitochondria | 1.1.1.184 | DHRS4 or CBR1 or CBR3 | 9862787, 11368003, 9799565
MAR01120 | 12-keto-LTB4 + GSH <=> 12-oxo-c-LTB3 | mitochondria | 2.5.1.18 | MGST1 or GSTO2 or GSTP1 or MGST2 or GSTT2 or GSTZ1 or GSTT2B or GSTM1 or GSTM5 or GSTM3 or MGST3 or PTGES or GSTO1 or HPGDS or GSTM4 or GSTA4 or GSTA3 or GSTA5 or GSTK1 or GSTM2 or GSTA1 or GSTA2 | 8244977
MAR01124 | 10,11-dihydro-12R-hydroxy-LTC4 + NADP+ <=> 12-oxo-c-LTB3 + H+ + NADPH | mitochondria | 1.1.1.184 | DHRS4 or CBR1 or CBR3 | 8244977
MAR01229 | 12-keto-LTB4 + H+ + NADH => 10,11-dihydro-12-oxo-LTB4 + NAD+ | mitochondria | 1.3.1.- | PTGR1 or HSD17B12 or TECRL | 9862787, 8244977 Closed in the default model.
MAR01232 | 10,11-dihydro-12-oxo-LTB4 + H+ + NADPH => 10,11-dihydro-LTB4 + NADP+ | mitochondria | 1.1.1.184 | DHRS4 or CBR1 or CBR3 | 9862787, 8244977
MAR01264 | 10,11-dihydro-LTB4-CoA + AMP + PPi <=> 10,11-dihydro-LTB4 + ATP + CoA | mitochondria | 6.2.1.3 | ACSL4 or ACSBG1 or ACSL3 or ACSBG2 or SLC27A2 or ACSL1 or ACSL6 or ACSL5 or MEIKIN | 9784915
MAR01281 | 10,11-dihydro-12-epi-LTB4 + NADP+ <=> 10,11-dihydro-12-oxo-LTB4 + H+ + NADPH | mitochondria | 1.1.1.184 | DHRS4 or CBR1 or CBR3 | -
MAR01102 | leukotriene B4 + NADP+ => 12-keto-LTB4 + H+ + NADPH | mitochondria | 1.1.1.184 | DHRS4 or CBR1 or CBR3 | 7929234, 1326548
MAR01103 | leukotriene B4 + NAD+ => 12-keto-LTB4 + H+ + NADH | endoplasmic reticulum | 1.1.1.184 | DHRS4 or CBR1 or CBR3 | 9862787, 11368003, 9799565
MAR01108 | 12-keto-LTB4 + H+ + NADPH + O2 => 12-oxo-20-hydroxy-LTB4 + H2O + NADP+ | endoplasmic reticulum | 1.14.13.30 | CYP4F11 or CYP4F22 or CYP4F2 or CYP4F8 or CYP4F3 | 9799565, 9862787, 11368003
MAR01110 | 12-oxo-20-hydroxy-LTB4 + H+ + NADPH + O2 => 12-oxo-20-dihydroxy-LTB4 + H2O + NADP+ | endoplasmic reticulum | 1.14.13.30 | CYP4F11 or CYP4F22 or CYP4F2 or CYP4F8 or CYP4F3 | 9799565, 9862787, 11368003
MAR01112 | 12-oxo-20-dihydroxy-LTB4 + H+ + NADPH + O2 => 12-oxo-20-trihydroxy-LTB4 + H2O + NADP+ | endoplasmic reticulum | 1.14.13.30 | CYP4F11 or CYP4F22 or CYP4F2 or CYP4F8 or CYP4F3 | 9799565, 9862787, 11368003
MAR01115 | 12-oxo-20-carboxy-LTB4 + H+ + H2O <=> 12-oxo-20-trihydroxy-LTB4 | endoplasmic reticulum | - | - | 9799565, 9862787, 11368003
MAR01121 | 12-keto-LTB4 + GSH <=> 12-oxo-c-LTB3 | endoplasmic reticulum | 2.5.1.18 | MGST1 or GSTO2 or GSTP1 or MGST2 or GSTT2 or GSTZ1 or GSTT2B or GSTM1 or GSTM5 or GSTM3 or MGST3 or PTGES or GSTO1 or HPGDS or GSTM4 or GSTA4 or GSTA3 or GSTA5 or GSTK1 or GSTM2 or GSTA1 or GSTA2 | 8244977
MAR01105 | leukotriene B4 + NADP+ => 12-keto-LTB4 + H+ + NADPH | peroxisome | 1.1.1.184 | DHRS4 or CBR1 or CBR3 | 7929234, 1326548
MAR01122 | 12-keto-LTB4 + GSH <=> 12-oxo-c-LTB3 | peroxisome | 2.5.1.18 | MGST1 or GSTO2 or GSTP1 or MGST2 or GSTT2 or GSTZ1 or GSTT2B or GSTM1 or GSTM5 or GSTM3 or MGST3 or PTGES or GSTO1 or HPGDS or GSTM4 or GSTA4 or GSTA3 or GSTA5 or GSTK1 or GSTM2 or GSTA1 or GSTA2 | 8244977
MAR01125 | 10,11-dihydro-12R-hydroxy-LTC4 + NADP+ <=> 12-oxo-c-LTB3 + H+ + NADPH | peroxisome | 1.1.1.184 | DHRS4 or CBR1 or CBR3 | 8244977
MAR01230 | 12-keto-LTB4 + H+ + NADH => 10,11-dihydro-12-oxo-LTB4 + NAD+ | peroxisome | 1.3.1.- | PTGR1 or HSD17B12 or TECRL | 9862787, 8244977
MAR01233 | 10,11-dihydro-12-oxo-LTB4 + H+ + NADPH => 10,11-dihydro-LTB4 + NADP+ | peroxisome | 1.1.1.184 | DHRS4 or CBR1 or CBR3 | 9862787, 8244977
MAR01266 | 10,11-dihydro-LTB4-CoA + AMP + PPi <=> 10,11-dihydro-LTB4 + ATP + CoA | peroxisome | 6.2.1.3 | ACSL4 or ACSBG1 or ACSL3 or ACSBG2 or SLC27A2 or ACSL1 or ACSL6 or ACSL5 or MEIKIN | 9784915
MAR01282 | 10,11-dihydro-12-epi-LTB4 + NADP+ <=> 10,11-dihydro-12-oxo-LTB4 + H+ + NADPH | peroxisome | 1.1.1.184 | DHRS4 or CBR1 or CBR3 | -
MAR01106 | leukotriene B4 + NAD+ => 12-keto-LTB4 + H+ + NADH | peroxisome | 1.1.1.184 | DHRS4 or CBR1 or CBR3 | 9862787, 11368003, 9799565
MAR01116 | 12-oxo-10,11-dihydro-20-COOH-LTB4 + NADP+ <=> 12-oxo-20-carboxy-LTB4 + H+ + NADPH | cytosol | 1.1.1.184 | DHRS4 or CBR1 or CBR3 | 8244977, 9862787
MAR01117 | 12-oxo-10,11-dihydro-20-COOH-LTB4 + NADP+ <=> 12-oxo-20-carboxy-LTB4 + H+ + NADPH | endoplasmic reticulum | 1.1.1.184 | DHRS4 or CBR1 or CBR3 | 8244977, 9862787
MAR01127 | H+ + leukotriene B4 + NADPH + O2 => 20-OH-LTB4 + H2O + NADP+ | mitochondria | 1.14.13.30 | CYP4F11 or CYP4F22 or CYP4F2 or CYP4F8 or CYP4F3 | - Closed in the default model.
MAR01130 | 20-OH-LTB4 + NAD+ => 20-oxo-LTB4 + H+ + NADH | mitochondria | 1.1.1.1 | ADHFE1 or ADH6 or ADH1A or ADH7 or ADH1B or ADH5 or ADH4 or ADH1C | 9862787, 11368003, 9799565 Closed in the default model.
MAR01128 | H+ + leukotriene B4 + NADPH + O2 => 20-OH-LTB4 + H2O + NADP+ | endoplasmic reticulum | 1.14.13.30 | CYP4F11 or CYP4F22 or CYP4F2 or CYP4F8 or CYP4F3 | - Closed in the default model.
MAR01131 | 20-OH-LTB4 + NAD+ => 20-oxo-LTB4 + H+ + NADH | endoplasmic reticulum | 1.1.1.1 | ADHFE1 or ADH6 or ADH1A or ADH7 or ADH1B or ADH5 or ADH4 or ADH1C | 9862787, 11368003, 9799565 Closed in the default model.
MAR01138 | 20-OH-LTB4 + H+ + NADPH + O2 => 20-dihydroxy-LTB4 + H2O + NADP+ | endoplasmic reticulum | 1.14.13.30 | CYP4F11 or CYP4F22 or CYP4F2 or CYP4F8 or CYP4F3 | 9799565, 9862787, 11368003 Closed in the default model.
MAR01136 | 20-dihydroxy-LTB4 => 20-oxo-LTB4 + H2O | endoplasmic reticulum | - | - | 9799565, 9862787, 11368003 Closed in the default model.
MAR01140 | 20-dihydroxy-LTB4 + H+ + NADPH + O2 => 20-trihydroxy-LTB4 + H2O + NADP+ | endoplasmic reticulum | 1.14.13.30 | CYP4F11 or CYP4F22 or CYP4F2 or CYP4F8 or CYP4F3 | 9799565, 9862787, 11368003 Closed in the default model.
MAR01134 | 20-COOH-LTB4 + 2 H+ + NADH => 20-oxo-LTB4 + H2O + NAD+ | endoplasmic reticulum | 1.2.1.3 | ALDH3A2 or ALDH2 or ALDH1B1 or ALDH9A1 or ALDH7A1 | 9799565, 9862787, 11368003 Closed in the default model.
MAR01142 | 20-COOH-LTB4 + H+ + H2O => 20-trihydroxy-LTB4 | endoplasmic reticulum | - | - | 9799565, 9862787, 11368003 Closed in the default model.
MAR01146 | 5-oxo-6-trans-LTB4 + H+ + NADPH <=> 6-trans-LTB4 + NADP+ | cytosol | 1.1.1.184 | DHRS4 or CBR1 or CBR3 | 9694844
MAR01147 | 5-oxo-6-trans-LTB4 + H+ + NADPH <=> 6-trans-LTB4 + NADP+ | mitochondria | 1.1.1.184 | DHRS4 or CBR1 or CBR3 | 9694844
MAR01148 | 5-oxo-6-trans-LTB4 + H+ + NADPH <=> 6-trans-LTB4 + NADP+ | peroxisome | 1.1.1.184 | DHRS4 or CBR1 or CBR3 | 9694844
MAR01149 | 5-oxo-6-trans-LTB4 + H+ + NADPH <=> 6,7-dihydro-5-oxo-LTB4 + NADP+ | cytosol | - | CYP3A43 or CYP2D6 or CYP3A5 or CYP2C18 or CYP2E1 or CYP2J2 or CYP19A1 or CYP1B1 or CYP2C9 or CYP2C8 or CYP1A1 or CYP1A2 or CYP4B1 or CYP2U1 or CYP3A4 or CYP3A7 or CYP2S1 or CYP4F11 or CYP4Z1 or CYP4F12 or CYP4X1 or CYP4F8 or CYP2B6 or CYP2F1 or CYP2A13 or CYP2A7 or CYP2A6 or CYP3A7-CYP3A51P | -
MAR01153 | 6,7-dihydro-5-oxo-LTB4 + H+ + NADPH <=> 6,7-dihydro-LTB4 + NADP+ | cytosol | 1.14.14.1 | CYP3A43 or CYP2D6 or CYP3A5 or CYP2C18 or CYP2E1 or CYP2J2 or CYP19A1 or CYP1B1 or CYP2C9 or CYP2C8 or CYP1A1 or CYP1A2 or CYP4B1 or CYP2U1 or CYP3A4 or CYP3A7 or CYP2C19 or CYP2S1 or CYP4F11 or CYP4Z1 or CYP4F12 or CYP4X1 or CYP4F8 or CYP2B6 or CYP2F1 or CYP2A13 or CYP2A7 or CYP2A6 or CYP3A7-CYP3A51P | 9694844
MAR01157 | 5-oxo-12(R)-hydroxy-eicosa-(8E,10E,14Z)-trienoyl-CoA + AMP + PPi <=> 6,7-dihydro-5-oxo-LTB4 + ATP + CoA | cytosol | 6.2.1.3 | ACSL4 or ACSBG1 or ACSL3 or ACSBG2 or SLC27A2 or ACSL1 or ACSL6 or ACSL5 or MEIKIN | 9784915
MAR01150 | 5-oxo-6-trans-LTB4 + H+ + NADPH <=> 6,7-dihydro-5-oxo-LTB4 + NADP+ | mitochondria | - | CYP3A43 or CYP2D6 or CYP3A5 or CYP2C18 or CYP2E1 or CYP2J2 or CYP19A1 or CYP1B1 or CYP2C9 or CYP2C8 or CYP1A1 or CYP1A2 or CYP4B1 or CYP2U1 or CYP3A4 or CYP3A7 or CYP2S1 or CYP4F11 or CYP4Z1 or CYP4F12 or CYP4X1 or CYP4F8 or CYP2B6 or CYP2F1 or CYP2A13 or CYP2A7 or CYP2A6 or CYP3A7-CYP3A51P | -
MAR01154 | 6,7-dihydro-5-oxo-LTB4 + H+ + NADPH <=> 6,7-dihydro-LTB4 + NADP+ | mitochondria | 1.14.14.1 | CYP3A43 or CYP2D6 or CYP3A5 or CYP2C18 or CYP2E1 or CYP2J2 or CYP19A1 or CYP1B1 or CYP2C9 or CYP2C8 or CYP1A1 or CYP1A2 or CYP4B1 or CYP2U1 or CYP3A4 or CYP3A7 or CYP2C19 or CYP2S1 or CYP4F11 or CYP4Z1 or CYP4F12 or CYP4X1 or CYP4F8 or CYP2B6 or CYP2F1 or CYP2A13 or CYP2A7 or CYP2A6 or CYP3A7-CYP3A51P | 9694844
MAR01151 | 5-oxo-6-trans-LTB4 + H+ + NADPH <=> 6,7-dihydro-5-oxo-LTB4 + NADP+ | endoplasmic reticulum | - | CYP3A43 or CYP2D6 or CYP3A5 or CYP2C18 or CYP2E1 or CYP2J2 or CYP19A1 or CYP1B1 or CYP2C9 or CYP2C8 or CYP1A1 or CYP1A2 or CYP4B1 or CYP2U1 or CYP3A4 or CYP3A7 or CYP2S1 or CYP4F11 or CYP4Z1 or CYP4F12 or CYP4X1 or CYP4F8 or CYP2B6 or CYP2F1 or CYP2A13 or CYP2A7 or CYP2A6 or CYP3A7-CYP3A51P | -
MAR01155 | 6,7-dihydro-5-oxo-LTB4 + H+ + NADPH <=> 6,7-dihydro-LTB4 + NADP+ | endoplasmic reticulum | 1.14.14.1 | CYP3A43 or CYP2D6 or CYP3A5 or CYP2C18 or CYP2E1 or CYP2J2 or CYP19A1 or CYP1B1 or CYP2C9 or CYP2C8 or CYP1A1 or CYP1A2 or CYP4B1 or CYP2U1 or CYP3A4 or CYP3A7 or CYP2C19 or CYP2S1 or CYP4F11 or CYP4Z1 or CYP4F12 or CYP4X1 or CYP4F8 or CYP2B6 or CYP2F1 or CYP2A13 or CYP2A7 or CYP2A6 or CYP3A7-CYP3A51P | 9694844
MAR01152 | 5-oxo-6-trans-LTB4 + H+ + NADPH <=> 6,7-dihydro-5-oxo-LTB4 + NADP+ | peroxisome | - | CYP3A43 or CYP2D6 or CYP3A5 or CYP2C18 or CYP2E1 or CYP2J2 or CYP19A1 or CYP1B1 or CYP2C9 or CYP2C8 or CYP1A1 or CYP1A2 or CYP4B1 or CYP2U1 or CYP3A4 or CYP3A7 or CYP2S1 or CYP4F11 or CYP4Z1 or CYP4F12 or CYP4X1 or CYP4F8 or CYP2B6 or CYP2F1 or CYP2A13 or CYP2A7 or CYP2A6 or CYP3A7-CYP3A51P | -
MAR01156 | 6,7-dihydro-5-oxo-LTB4 + H+ + NADPH <=> 6,7-dihydro-LTB4 + NADP+ | peroxisome | 1.14.14.1 | CYP3A43 or CYP2D6 or CYP3A5 or CYP2C18 or CYP2E1 or CYP2J2 or CYP19A1 or CYP1B1 or CYP2C9 or CYP2C8 or CYP1A1 or CYP1A2 or CYP4B1 or CYP2U1 or CYP3A4 or CYP3A7 or CYP2C19 or CYP2S1 or CYP4F11 or CYP4Z1 or CYP4F12 or CYP4X1 or CYP4F8 or CYP2B6 or CYP2F1 or CYP2A13 or CYP2A7 or CYP2A6 or CYP3A7-CYP3A51P | 9694844
MAR01160 | 5-oxo-12(R)-hydroxy-eicosa-(8E,10E,14Z)-trienoyl-CoA + AMP + PPi <=> 6,7-dihydro-5-oxo-LTB4 + ATP + CoA | peroxisome | 6.2.1.3 | ACSL4 or ACSBG1 or ACSL3 or ACSBG2 or SLC27A2 or ACSL1 or ACSL6 or ACSL5 or MEIKIN | 9784915
MAR01158 | 5-oxo-12(R)-hydroxy-eicosa-(8E,10E,14Z)-trienoyl-CoA + AMP + PPi => 6,7-dihydro-5-oxo-LTB4 + ATP + CoA | mitochondria | 6.2.1.3 | ACSL4 or ACSBG1 or ACSL3 or ACSBG2 or SLC27A2 or ACSL1 or ACSL6 or ACSL5 or MEIKIN | 9784915 Closed in the default model.
MAR01159 | 5-oxo-12(R)-hydroxy-eicosa-(8E,10E,14Z)-trienoyl-CoA + AMP + PPi => 6,7-dihydro-5-oxo-LTB4 + ATP + CoA | endoplasmic reticulum | 6.2.1.3 | ACSL4 or ACSBG1 or ACSL3 or ACSBG2 or SLC27A2 or ACSL1 or ACSL6 or ACSL5 or MEIKIN | 9784915 Closed in the default model.
MAR01161 | 5-oxo-12(R)-hydroxy-eicosa-(8E,10E,14Z)-trienoyl-CoA + O2 => 5-oxo-12(R)-hydroxy-eicosa-(2E,8E,10E,14Z)-tetraenoyl-CoA + H2O2 | mitochondria | 1.3.3.6 | ACOX3 or ACOX1 | 7649996
MAR01163 | 5-oxo-12(R)-hydroxy-eicosa-(2E,8E,10E,14Z)-tetraenoyl-CoA + H2O => 3(S),12(R)-dihydroxy-5-oxo-eicosa-(8E,10E,14Z)-trienoyl-CoA | mitochondria | 4.2.1.17 | HADHA and EHHADH and ECHS1 | 7649996
MAR01165 | 3(S),12(R)-dihydroxy-5-oxo-eicosa-(8E,10E,14Z)-trienoyl-CoA + NAD+ => 3,5-dioxo-12(R)-hydroxy-eicosa-(8E,10E,14Z)-trienoyl-CoA + H+ + NADH | mitochondria | 1.1.1.35, 1.1.1.211 | HSD17B10 and HADHA and HADH | 7649996
MAR01167 | 3,5-dioxo-12(R)-hydroxy-eicosa-(8E,10E,14Z)-trienoyl-CoA + CoA => 3-oxo-10(R)-hydroxy-octadeca-(6E,8E,12Z)-trienoyl-CoA + acetyl-CoA | mitochondria | 2.3.1.16, 1.1.1.211 | HADHA and HADHB and ACAA2 | 7649996
MAR01170 | 3-oxo-10(R)-hydroxy-octadeca-(6E,8E,12Z)-trienoyl-CoA + H2O => 3-oxo-10(R)-hydroxy-octadeca-(6E,8E,12Z)-trienoate + CoA + H+ | mitochondria | 3.1.2.2 | ACOT7 or ACOT2 or BAAT or ACOT4 or ACOT1 or ACOT6 | 11673457
MAR01162 | 5-oxo-12(R)-hydroxy-eicosa-(8E,10E,14Z)-trienoyl-CoA + O2 => 5-oxo-12(R)-hydroxy-eicosa-(2E,8E,10E,14Z)-tetraenoyl-CoA + H2O2 | peroxisome | 1.3.3.6 | ACOX3 or ACOX1 | 7649996
MAR01164 | 5-oxo-12(R)-hydroxy-eicosa-(2E,8E,10E,14Z)-tetraenoyl-CoA + H2O => 3(S),12(R)-dihydroxy-5-oxo-eicosa-(8E,10E,14Z)-trienoyl-CoA | peroxisome | 4.2.1.17 | HADHA and EHHADH and ECI1 and ECI2 | 7649996
MAR01166 | 3(S),12(R)-dihydroxy-5-oxo-eicosa-(8E,10E,14Z)-trienoyl-CoA + NAD+ => 3,5-dioxo-12(R)-hydroxy-eicosa-(8E,10E,14Z)-trienoyl-CoA + H+ + NADH | peroxisome | 1.1.1.35, 1.1.1.211 | ACAA1 and EHHADH and HSD17B4 | 7649996
MAR01168 | 3,5-dioxo-12(R)-hydroxy-eicosa-(8E,10E,14Z)-trienoyl-CoA + CoA => 3-oxo-10(R)-hydroxy-octadeca-(6E,8E,12Z)-trienoyl-CoA + acetyl-CoA | peroxisome | 2.3.1.16 | ACAA1 and MYO5B | 7649996
MAR01171 | 3-oxo-10(R)-hydroxy-octadeca-(6E,8E,12Z)-trienoyl-CoA + H2O => 3-oxo-10(R)-hydroxy-octadeca-(6E,8E,12Z)-trienoate + CoA + H+ | peroxisome | 3.1.2.2 | ACOT7 or ACOT2 or BAAT or ACOT4 or ACOT1 or ACOT6 | 11673457
MAR01186 | 5-oxo-(6E)-12-epi-LTB4 <=> 5-oxo-12-HETE | cytosol | - | - | 1326548, 7929234
MAR01190 | 5-oxo-(6E)-12-epi-LTB4 + H+ + NADPH <=> 6-trans-12-epi-LTB4 + NADP+ | cytosol | 1.1.1.184 | DHRS4 or CBR1 or CBR3 | 9694844
MAR01191 | 5-oxo-(6E)-12-epi-LTB4 + H+ + NADPH <=> 6-trans-12-epi-LTB4 + NADP+ | mitochondria | 1.1.1.184 | DHRS4 or CBR1 or CBR3 | 9694844
MAR01192 | 5-oxo-(6E)-12-epi-LTB4 + H+ + NADPH <=> 6-trans-12-epi-LTB4 + NADP+ | peroxisome | 1.1.1.184 | DHRS4 or CBR1 or CBR3 | 9694844
MAR01193 | 5-oxo-(6E)-12-epi-LTB4 + H+ + NADPH <=> 6,7-dihydro-5-oxo-12-epi-LTB4 + NADP+ | cytosol | 1.14.14.1 | CYP3A43 or CYP2D6 or CYP3A5 or CYP2C18 or CYP2E1 or CYP2J2 or CYP19A1 or CYP1B1 or CYP2C9 or CYP2C8 or CYP1A1 or CYP1A2 or CYP4B1 or CYP2U1 or CYP3A4 or CYP3A7 or CYP2C19 or CYP2S1 or CYP4F11 or CYP4Z1 or CYP4F12 or CYP4X1 or CYP4F8 or CYP2B6 or CYP2F1 or CYP2A13 or CYP2A7 or CYP2A6 or CYP3A7-CYP3A51P | 9694844
MAR01197 | 6,7-dihydro-12-epi-LTB4 + NADP+ <=> 6,7-dihydro-5-oxo-12-epi-LTB4 + H+ + NADPH | cytosol | - | - | -
MAR01200 | 5-oxo-12(S)-hydroxy-eicosa-(8E,10E,14Z)-trienoyl-CoA + AMP + PPi <=> 6,7-dihydro-5-oxo-12-epi-LTB4 + ATP + CoA | cytosol | 6.2.1.3 | ACSL4 or ACSBG1 or ACSL3 or ACSBG2 or SLC27A2 or ACSL1 or ACSL6 or ACSL5 or MEIKIN | 9784915
MAR01194 | 5-oxo-(6E)-12-epi-LTB4 + H+ + NADPH <=> 6,7-dihydro-5-oxo-12-epi-LTB4 + NADP+ | mitochondria | 1.14.14.1 | CYP3A43 or CYP2D6 or CYP3A5 or CYP2C18 or CYP2E1 or CYP2J2 or CYP19A1 or CYP1B1 or CYP2C9 or CYP2C8 or CYP1A1 or CYP1A2 or CYP4B1 or CYP2U1 or CYP3A4 or CYP3A7 or CYP2C19 or CYP2S1 or CYP4F11 or CYP4Z1 or CYP4F12 or CYP4X1 or CYP4F8 or CYP2B6 or CYP2F1 or CYP2A13 or CYP2A7 or CYP2A6 or CYP3A7-CYP3A51P | 9694844
MAR01198 | 6,7-dihydro-12-epi-LTB4 + NADP+ <=> 6,7-dihydro-5-oxo-12-epi-LTB4 + H+ + NADPH | mitochondria | - | - | -
MAR01201 | 5-oxo-12(S)-hydroxy-eicosa-(8E,10E,14Z)-trienoyl-CoA + AMP + PPi <=> 6,7-dihydro-5-oxo-12-epi-LTB4 + ATP + CoA | mitochondria | 6.2.1.3 | ACSL4 or ACSBG1 or ACSL3 or ACSBG2 or SLC27A2 or ACSL1 or ACSL6 or ACSL5 or MEIKIN | 9784915
MAR01195 | 5-oxo-(6E)-12-epi-LTB4 + H+ + NADPH <=> 6,7-dihydro-5-oxo-12-epi-LTB4 + NADP+ | endoplasmic reticulum | 1.14.14.1 | CYP3A43 or CYP2D6 or CYP3A5 or CYP2C18 or CYP2E1 or CYP2J2 or CYP19A1 or CYP1B1 or CYP2C9 or CYP2C8 or CYP1A1 or CYP1A2 or CYP4B1 or CYP2U1 or CYP3A4 or CYP3A7 or CYP2C19 or CYP2S1 or CYP4F11 or CYP4Z1 or CYP4F12 or CYP4X1 or CYP4F8 or CYP2B6 or CYP2F1 or CYP2A13 or CYP2A7 or CYP2A6 or CYP3A7-CYP3A51P | 9694844
MAR01202 | 5-oxo-12(S)-hydroxy-eicosa-(8E,10E,14Z)-trienoyl-CoA + AMP + PPi <=> 6,7-dihydro-5-oxo-12-epi-LTB4 + ATP + CoA | endoplasmic reticulum | 6.2.1.3 | ACSL4 or ACSBG1 or ACSL3 or ACSBG2 or SLC27A2 or ACSL1 or ACSL6 or ACSL5 or MEIKIN | 9784915
MAR01196 | 5-oxo-(6E)-12-epi-LTB4 + H+ + NADPH <=> 6,7-dihydro-5-oxo-12-epi-LTB4 + NADP+ | peroxisome | 1.14.14.1 | CYP3A43 or CYP2D6 or CYP3A5 or CYP2C18 or CYP2E1 or CYP2J2 or CYP19A1 or CYP1B1 or CYP2C9 or CYP2C8 or CYP1A1 or CYP1A2 or CYP4B1 or CYP2U1 or CYP3A4 or CYP3A7 or CYP2C19 or CYP2S1 or CYP4F11 or CYP4Z1 or CYP4F12 or CYP4X1 or CYP4F8 or CYP2B6 or CYP2F1 or CYP2A13 or CYP2A7 or CYP2A6 or CYP3A7-CYP3A51P | 9694844
MAR01199 | 6,7-dihydro-12-epi-LTB4 + NADP+ <=> 6,7-dihydro-5-oxo-12-epi-LTB4 + H+ + NADPH | peroxisome | - | - | -
MAR01203 | 5-oxo-12(S)-hydroxy-eicosa-(8E,10E,14Z)-trienoyl-CoA + AMP + PPi <=> 6,7-dihydro-5-oxo-12-epi-LTB4 + ATP + CoA | peroxisome | 6.2.1.3 | ACSL4 or ACSBG1 or ACSL3 or ACSBG2 or SLC27A2 or ACSL1 or ACSL6 or ACSL5 or MEIKIN | 9784915
MAR01204 | 5-oxo-12(S)-hydroxy-eicosa-(8E,10E,14Z)-trienoyl-CoA + O2 => 5-oxo-12(S)-hydroxy-eicosa-(2E,8E,10E,14Z)-tetraenoyl-CoA + H2O2 | mitochondria | 1.3.3.6 | ACOX3 or ACOX1 | 7649996
MAR01206 | 5-oxo-12(S)-hydroxy-eicosa-(2E,8E,10E,14Z)-tetraenoyl-CoA + H2O => 3(S),12(S)-dihydroxy-5-oxo-eicosa-(8E,10E,14Z)-trienoyl-CoA | mitochondria | 4.2.1.17 | HADHA and EHHADH and ECHS1 | 7649996
MAR01208 | 3(S),12(S)-dihydroxy-5-oxo-eicosa-(8E,10E,14Z)-trienoyl-CoA + NAD+ => 3,5-dioxo-12(S)-hydroxy-eicosa-(8E,10E,14Z)-trienoyl-CoA + H+ + NADH | mitochondria | 1.1.1.35, 1.1.1.211 | HSD17B10 and HADHA and HADH | 7649996
MAR01210 | 3,5-dioxo-12(S)-hydroxy-eicosa-(8E,10E,14Z)-trienoyl-CoA + CoA => 3-oxo-10(S)-hydroxy-octadeca-(6E,8E,12Z)-trienoyl-CoA + acetyl-CoA | mitochondria | 2.3.1.16, 1.1.1.211 | HADHA and HADHB and ACAA2 | 7649996
MAR01212 | 3-oxo-10(S)-hydroxy-octadeca-(6E,8E,12Z)-trienoyl-CoA + H2O => 3-oxo-10(S)-hydroxy-octadeca-(6E,8E,12Z)-trienoate + CoA + H+ | mitochondria | 3.1.2.2 | ACOT7 or ACOT2 or BAAT or ACOT4 or ACOT1 or ACOT6 | 11673457
MAR01205 | 5-oxo-12(S)-hydroxy-eicosa-(8E,10E,14Z)-trienoyl-CoA + O2 => 5-oxo-12(S)-hydroxy-eicosa-(2E,8E,10E,14Z)-tetraenoyl-CoA + H2O2 | peroxisome | 1.3.3.6 | ACOX3 or ACOX1 | 7649996
MAR01207 | 5-oxo-12(S)-hydroxy-eicosa-(2E,8E,10E,14Z)-tetraenoyl-CoA + H2O => 3(S),12(S)-dihydroxy-5-oxo-eicosa-(8E,10E,14Z)-trienoyl-CoA | peroxisome | 4.2.1.17 | HADHA and EHHADH and ECI1 and ECI2 | 7649996
MAR01209 | 3(S),12(S)-dihydroxy-5-oxo-eicosa-(8E,10E,14Z)-trienoyl-CoA + NAD+ => 3,5-dioxo-12(S)-hydroxy-eicosa-(8E,10E,14Z)-trienoyl-CoA + H+ + NADH | peroxisome | 1.1.1.35, 1.1.1.211 | ACAA1 and EHHADH and HSD17B4 | 7649996
MAR01211 | 3,5-dioxo-12(S)-hydroxy-eicosa-(8E,10E,14Z)-trienoyl-CoA + CoA => 3-oxo-10(S)-hydroxy-octadeca-(6E,8E,12Z)-trienoyl-CoA + acetyl-CoA | peroxisome | 2.3.1.16 | ACAA1 and MYO5B | 7649996
MAR01213 | 3-oxo-10(S)-hydroxy-octadeca-(6E,8E,12Z)-trienoyl-CoA + H2O => 3-oxo-10(S)-hydroxy-octadeca-(6E,8E,12Z)-trienoate + CoA + H+ | peroxisome | 3.1.2.2 | ACOT7 or ACOT2 or BAAT or ACOT4 or ACOT1 or ACOT6 | 11673457
MAR01245 | 20-COOH-10,11-dihydro-LTB4 + NADP+ => 20-COOH-LTB4 + H+ + NADPH | mitochondria | 1.1.1.184 | DHRS4 or CBR1 or CBR3 | 9862787, 8847485
MAR01133 | 20-COOH-LTB4 + 2 H+ + NADH => 20-oxo-LTB4 + H2O + NAD+ | mitochondria | 1.2.1.3 | ALDH3A2 or ALDH2 or ALDH1B1 or ALDH9A1 or ALDH7A1 | 9799565, 9862787, 11368003 Closed in the default model.
MAR01247 | 20-COOH-LTB4 + CoA + FAD + H2O + NAD+ => 18-COOH-LTB4 + acetyl-CoA + FADH2 + H+ + NADH | mitochondria | - | - | -
MAR01249 | 20-COOH-LTB4 + ATP + CoA <=> 20-CoA-20-oxo-LTB4 + AMP + PPi | mitochondria | 6.2.1.3 | ACSL4 or ACSBG1 or ACSL3 or ACSBG2 or SLC27A2 or ACSL1 or ACSL6 or ACSL5 or MEIKIN | 9784915
MAR01253 | 20-CoA-20-oxo-LTB4 + O2 => (18E)-20-oxo-20-CoA-LTB4 + H2O2 | mitochondria | 1.3.3.6 | ACOX3 or ACOX1 | 12054595
MAR01255 | (18E)-20-oxo-20-CoA-LTB4 + H2O => 20-CoA-20-oxo-18r-hydroxy-LTB4 | mitochondria | 4.2.1.17 | HADHA and EHHADH and ECHS1 | 12054595
MAR01257 | 20-CoA-20-oxo-18r-hydroxy-LTB4 + NAD+ => 18,20-dioxo-20-CoA-LTB4 + H+ + NADH | mitochondria | 1.1.1.35, 1.1.1.211 | HSD17B10 and HADHA and HADH | 12054595
MAR01259 | 18,20-dioxo-20-CoA-LTB4 + CoA => 18-CoA-18-oxo-dinor-LTB4 + acetyl-CoA | mitochondria | 2.3.1.16, 1.1.1.211 | HADHA and HADHB and ACAA2 | 12054595
MAR01261 | 18-CoA-18-oxo-dinor-LTB4 + H2O => CoA + H+ + omega-carboxy-trinor-LTB4 | mitochondria | 3.1.2.2 | ACOT7 or ACOT2 or BAAT or ACOT4 or ACOT1 or ACOT6 | 11673457
MAR01246 | 20-COOH-10,11-dihydro-LTB4 + NADP+ => 20-COOH-LTB4 + H+ + NADPH | peroxisome | 1.1.1.184 | DHRS4 or CBR1 or CBR3 | 9862787, 8847485
MAR01251 | 20-COOH-LTB4 + ATP + CoA <=> 20-CoA-20-oxo-LTB4 + AMP + PPi | peroxisome | 6.2.1.3 | ACSL4 or ACSBG1 or ACSL3 or ACSBG2 or SLC27A2 or ACSL1 or ACSL6 or ACSL5 or MEIKIN | 9784915
MAR01254 | 20-CoA-20-oxo-LTB4 + O2 => (18E)-20-oxo-20-CoA-LTB4 + H2O2 | peroxisome | 1.3.3.6 | ACOX3 or ACOX1 | 12054595
MAR01256 | (18E)-20-oxo-20-CoA-LTB4 + H2O => 20-CoA-20-oxo-18r-hydroxy-LTB4 | peroxisome | 4.2.1.17 | HADHA and EHHADH and ECI1 and ECI2 | 12054595
MAR01258 | 20-CoA-20-oxo-18r-hydroxy-LTB4 + NAD+ => 18,20-dioxo-20-CoA-LTB4 + H+ + NADH | peroxisome | 1.1.1.35, 1.1.1.211 | ACAA1 and EHHADH and HSD17B4 | 12054595
MAR01260 | 18,20-dioxo-20-CoA-LTB4 + CoA => 18-CoA-18-oxo-dinor-LTB4 + acetyl-CoA | peroxisome | 2.3.1.16 | ACAA1 and MYO5B | 12054595
MAR01262 | 18-CoA-18-oxo-dinor-LTB4 + H2O => CoA + H+ + omega-carboxy-trinor-LTB4 | peroxisome | 3.1.2.2 | ACOT7 or ACOT2 or BAAT or ACOT4 or ACOT1 or ACOT6 | 11673457
MAR01250 | 20-COOH-LTB4 + ATP + CoA => 20-CoA-20-oxo-LTB4 + AMP + PPi | endoplasmic reticulum | 6.2.1.3 | ACSL4 or ACSBG1 or ACSL3 or ACSBG2 or SLC27A2 or ACSL1 or ACSL6 or ACSL5 or MEIKIN | 9784915 Closed in the default model.
MAR01263 | 10,11-dihydro-LTB4-CoA + AMP + PPi => 10,11-dihydro-LTB4 + ATP + CoA | cytosol | 6.2.1.3 | ACSL4 or ACSBG1 or ACSL3 or ACSBG2 or SLC27A2 or ACSL1 or ACSL6 or ACSL5 or MEIKIN | 9784915 Closed in the default model.
MAR01265 | 10,11-dihydro-LTB4-CoA + AMP + PPi => 10,11-dihydro-LTB4 + ATP + CoA | endoplasmic reticulum | 6.2.1.3 | ACSL4 or ACSBG1 or ACSL3 or ACSBG2 or SLC27A2 or ACSL1 or ACSL6 or ACSL5 or MEIKIN | 9784915 Closed in the default model.
MAR01235 | 10,11-dihydro-LTB4 + H+ + NADPH + O2 => 20-OH-10,11-dihydro-LTB4 + H2O + NADP+ | endoplasmic reticulum | 1.14.13.30 | CYP4F11 or CYP4F22 or CYP4F2 or CYP4F8 or CYP4F3 | 9862787, 8244977 Closed in the default model.
MAR01237 | 20-OH-10,11-dihydro-LTB4 + H+ + NADPH + O2 => 10,11-dihydro-20-dihydroxy-LTB4 + H2O + NADP+ | endoplasmic reticulum | 1.14.13.30 | CYP4F11 or CYP4F22 or CYP4F2 or CYP4F8 or CYP4F3 | 9862787, 8244977 Closed in the default model.
MAR01239 | 10,11-dihydro-20-dihydroxy-LTB4 + H+ + NADPH + O2 => 10,11-dihydro-20-trihydroxy-LTB4 + H2O + NADP+ | endoplasmic reticulum | 1.14.13.30 | CYP4F11 or CYP4F22 or CYP4F2 or CYP4F8 or CYP4F3 | 9862787, 8244977 Closed in the default model.
MAR01270 | 10,11-dihydro-LTB4-CoA + O2 => 5(S),12(R)-dihydroxy-eicosa-2,8-trans-6,14-cis-tetraenoyl-CoA + H2O2 | mitochondria | 1.3.3.6 | ACOX3 or ACOX1 | 11368003, 9862787
MAR01272 | 5(S),12(R)-dihydroxy-eicosa-2,8-trans-6,14-cis-tetraenoyl-CoA + H2O => 3(S),5(S),12(R)-trihydroxy-eicosa-8-trans-6,14-cis-trienoyl-CoA | mitochondria | 4.2.1.17 | HADHA and EHHADH and ECHS1 | 11368003, 9862787
MAR01274 | 3(S),5(S),12(R)-trihydroxy-eicosa-8-trans-6,14-cis-trienoyl-CoA + NAD+ => 3-oxo-5(S),12(R)-dihydroxy-eicosa-8-trans-6,14-cis-trienoyl-CoA + H+ + NADH | mitochondria | 1.1.1.35, 1.1.1.211 | HSD17B10 and HADHA and HADH | 11368003, 9862787
MAR01276 | 3-oxo-5(S),12(R)-dihydroxy-eicosa-8-trans-6,14-cis-trienoyl-CoA + CoA => 3(S),10(R)-OH-octadeca-6-trans-4,12-cis-trienoyl-CoA + acetyl-CoA | mitochondria | 2.3.1.16, 1.1.1.211 | HADHA and HADHB and ACAA2 | 9862787, 11368003
MAR01278 | 3(S),10(R)-OH-octadeca-6-trans-4,12-cis-trienoyl-CoA + H2O => 3(S),10(R)-OH-octadeca-6-trans-4,12-cis-trienoate + CoA + H+ | mitochondria | 3.1.2.2 | ACOT7 or ACOT2 or BAAT or ACOT4 or ACOT1 or ACOT6 | 11673457
MAR01271 | 10,11-dihydro-LTB4-CoA + O2 => 5(S),12(R)-dihydroxy-eicosa-2,8-trans-6,14-cis-tetraenoyl-CoA + H2O2 | peroxisome | 1.3.3.6 | ACOX3 or ACOX1 | 11368003, 9862787
MAR01273 | 5(S),12(R)-dihydroxy-eicosa-2,8-trans-6,14-cis-tetraenoyl-CoA + H2O => 3(S),5(S),12(R)-trihydroxy-eicosa-8-trans-6,14-cis-trienoyl-CoA | peroxisome | 4.2.1.17 | HADHA and EHHADH and ECI1 and ECI2 | 11368003, 9862787
MAR01275 | 3(S),5(S),12(R)-trihydroxy-eicosa-8-trans-6,14-cis-trienoyl-CoA + NAD+ => 3-oxo-5(S),12(R)-dihydroxy-eicosa-8-trans-6,14-cis-trienoyl-CoA + H+ + NADH | peroxisome | 1.1.1.35, 1.1.1.211 | ACAA1 and EHHADH and HSD17B4 | 11368003, 9862787
MAR01277 | 3-oxo-5(S),12(R)-dihydroxy-eicosa-8-trans-6,14-cis-trienoyl-CoA + CoA => 3(S),10(R)-OH-octadeca-6-trans-4,12-cis-trienoyl-CoA + acetyl-CoA | peroxisome | 2.3.1.16 | ACAA1 and MYO5B | 9862787, 11368003
MAR01279 | 3(S),10(R)-OH-octadeca-6-trans-4,12-cis-trienoyl-CoA + H2O => 3(S),10(R)-OH-octadeca-6-trans-4,12-cis-trienoate + CoA + H+ | peroxisome | 3.1.2.2 | ACOT7 or ACOT2 or BAAT or ACOT4 or ACOT1 or ACOT6 | 11673457
MAR01285 | 10,11-dihydro-12-epi-LTB4 => 10,11-dihydro-LTB4 | cytosol | - | - | 9862787, 8244977 Closed in the default model.
MAR01287 | H+ + leukotriene E4 + NADPH + O2 => 20-hydroxy-LTE4 + H2O + NADP+ | peroxisome | 1.14.13.34 | - | 12054595
MAR01288 | 20-hydroxy-LTE4 + NAD+ => 20-oxo-LTE4 + H+ + NADH | peroxisome | 1.1.1.1 | ADHFE1 or ADH6 or ADH1A or ADH7 or ADH1B or ADH5 or ADH4 or ADH1C | 12054595
MAR01289 | 20-oxo-LTE4 + H2O + NAD+ => 20-COOH-LTE4 + 2 H+ + NADH | peroxisome | 1.2.1.3 | ALDH3A2 or ALDH2 or ALDH1B1 or ALDH9A1 or ALDH7A1 | 12054595
MAR01290 | 20-COOH-LTE4-CoA + AMP + PPi <=> 20-COOH-LTE4 + ATP + CoA | peroxisome | 6.2.1.3 | ACSL4 or ACSBG1 or ACSL3 or ACSBG2 or SLC27A2 or ACSL1 or ACSL6 or ACSL5 or MEIKIN | 9784915
MAR01291 | 20-COOH-LTE4-CoA + O2 => (18E)-20-oxo-20-CoA-LTE4 + H2O2 | peroxisome | 1.3.3.6 | ACOX3 or ACOX1 | 12054595
MAR01292 | (18E)-20-oxo-20-CoA-LTE4 + H2O => 18(R)-hydroxy-20-oxo-20-CoA-LTE4 | peroxisome | 4.2.1.17 | HADHA and EHHADH and ECI1 and ECI2 | 12054595
MAR01293 | 18(R)-hydroxy-20-oxo-20-CoA-LTE4 + NAD+ => 20-COOH-18-oxo-LTE4-CoA + H+ + NADH | peroxisome | 1.1.1.35, 1.1.1.211 | ACAA1 and EHHADH and HSD17B4 | 12054595, 12054595
MAR01294 | 20-COOH-18-oxo-LTE4-CoA + CoA => acetyl-CoA + omega-COOH-dinor-LTE4-CoA | peroxisome | 2.3.1.16 | ACAA1 and MYO5B | 12054595
MAR01295 | 18-COOH-LTE4 + CoA + H+ <=> H2O + omega-COOH-dinor-LTE4-CoA | peroxisome | 3.1.2.2 | ACOT7 or ACOT2 or BAAT or ACOT4 or ACOT1 or ACOT6 | 11673457
MAR01296 | O2 + omega-COOH-dinor-LTE4-CoA => 18-COOH-(16E)-dinor-LTE5-CoA + H2O2 | peroxisome | 1.3.3.6 | ACAA1 or ACOX3 or ACOX1 or ACOX2 | 12054595
MAR01297 | 18-COOH-(15E)-dinor-LTE4-CoA + NADP+ <=> 18-COOH-(16E)-dinor-LTE5-CoA + H+ + NADPH | peroxisome | 1.3.1.34 | DECR1 or DECR2 | 12054595
MAR01298 | 16e-18-oxo-18-CoA-dinor-LTE4 <=> 18-COOH-(15E)-dinor-LTE4-CoA | peroxisome | 5.3.3.8 | HADHA and EHHADH and ECI1 and ECI2 | 12054595
MAR01299 | 16e-18-oxo-18-CoA-dinor-LTE4 + H2O => 16(S)-hydroxy-18-oxo-18-CoA-LTE4 | peroxisome | 4.2.1.17 | HADHA and EHHADH and ECI1 and ECI2 | 12054595
MAR01300 | 16(S)-hydroxy-18-oxo-18-CoA-LTE4 + NAD+ => 16,18-oxo-18-CoA-dinor-LTE4 + H+ + NADH | peroxisome | 1.1.1.35, 1.1.1.211 | ACAA1 and EHHADH and HSD17B4 | 12054595, 12054595
MAR01301 | 16e-18-oxo-18-CoA-dinor-LTE4 + CoA + H2O => acetyl-CoA + 5 H+ + omega-COOH-tetranor-LTE3-CoA | peroxisome | 2.3.1.16 | ACAA1 and MYO5B | -
MAR01303 | 3 H+ + O2 + omega-COOH-tetranor-LTE3-CoA => (13E)-tetranor-16-oxo-16-CoA-LTE4 + H2O2 | peroxisome | 1.3.3.6 | ACOX3 or ACOX1 | -
MAR01304 | (13E)-tetranor-16-oxo-16-CoA-LTE4 + H2O => (13E)-tetranor-16-carboxy-LTE4 + CoA + H+ | peroxisome | 3.1.2.2 | ACOT7 or ACOT2 or BAAT or ACOT4 or ACOT1 or ACOT6 | 11673457

Genes: LTA4H, RNPEP, LTC4S, GGT5, GGT1, GGTLC2, GGT7, GGT2P, GGTLC1, GGT6, DPEP1, DPEP3, DPEP2, ZDHHC6, HHAT, LPCAT2, NAT14, SH3GLB1, ZDHHC8, PNPLA3, NAA10, PORCN, ZDHHC15, PLA2G15, ZDHHC2, YKT6, NAT9, NAA40, LPCAT3, NAA50, NAA60, LPGAT1, MBOAT7, PLAAT2, NAT10, ZDHHC4, ESCO1, MBOAT2, NAT8, LIPT1, LPCAT1, ZDHHC7, ZDHHC5, ZDHHC1, ZDHHC12, ZDHHC3, ZDHHC19, NAT16, ZDHHC16, ESCO2, MBOAT1, LCLAT1, NAA20, ZDHHC24, ZDHHC14, ZDHHC21, LPCAT4, ZDHHC13, ZDHHC22, MBOAT4, ZDHHC20, DGAT2L6, ZDHHC23, SATL1, ZDHHC17, ZDHHC9, ZDHHC11, GLYATL3, ZDHHC18, ZDHHC11B, NAA80, ALOX5, ALOX12, HPGD, HSD17B14, HSD3B7, DHRS2, HTATIP2, RDH10, MDH1B, RDH12, CBR4, CTBP1, RDH13, BDH2, HSD11B1L, SDR9C7, SDR16C5, HSD11B2, SDR42E2, SDR42E1, WWOX, AKR1C1, ADH5, AKR1B10, HSD17B11, AKR1C4, HSD17B8, AKR1B15, RDH14, DHRS4, CBR1, CBR3, CYP4F11, CYP4F22, CYP4F2, CYP4F8, CYP4F3, MGST1, GSTO2, GSTP1, MGST2, GSTT2, GSTZ1, GSTT2B, GSTM1, GSTM5, GSTM3, MGST3, PTGES, GSTO1, HPGDS, GSTM4, GSTA4, GSTA3, GSTA5, GSTK1, GSTM2, GSTA1, GSTA2, ADHFE1, ADH6, ADH1A, ADH7, ADH1B, ADH4, ADH1C, ALDH3A2, ALDH2, ALDH1B1, ALDH9A1, ALDH7A1, CYP3A43, CYP2D6, CYP3A5, CYP2C18, CYP2E1, CYP2J2, CYP19A1, CYP1B1, CYP2C9, CYP2C8, CYP1A1, CYP1A2, CYP4B1, CYP2U1, CYP3A4, CYP3A7, CYP2S1, CYP4Z1, CYP4F12, CYP4X1, CYP2B6, CYP2F1, CYP2A13, CYP2A7, CYP2A6, CYP3A7-CYP3A51P, CYP2C19, ACSL4, ACSBG1, ACSL3, ACSBG2, SLC27A2, ACSL1, ACSL6, ACSL5, MEIKIN, ACOX3, ACOX1, HADHA, EHHADH, ECHS1, ECI1, ECI2, HSD17B10, HADH, ACAA1, HSD17B4, HADHB, ACAA2, MYO5B, ACOT7, ACOT2, BAAT, ACOT4, ACOT1, ACOT6, PTGR1, HSD17B12, TECRL, ACOX2, DECR1, DECR2, GGTLC3